One subsystem of Lactobacillus rhamnosus GG ATCC 53103 (Tjmoutinho/Lactobacillus), a genome-scale metabolic model of Lacticaseibacillus rhamnosus GG: 3 reactions and 6 genes.
The model file names no subsystems; reactions are grouped by the subsystem or pathway that their identifiers have in BiGG, VMH, KEGG or MetaCyc, so a group may be only a fragment of its pathway.

1. 2-phenylacetamide amidohydrolase, EC 3.5.1.4
   H2O + H+ + 2-Phenylacetamide <=> NH3 + PACT  (cytosol)
   Genes: 568703_._30_._peg_._2948

2. acetaldehyde:NAD+ oxidoreductase (CoA-acetylating), EC 1.2.1.10
   NAD + CoA + Acetaldehyde <=> NADH + Acetyl-CoA + H+  (cytosol)
   Genes: 568703_._30_._peg_._764

3. L-Phenylalanine:2-oxoglutarate aminotransferase, EC 2.6.1.1, 2.6.1.5, 2.6.1.57
   2-Oxoglutarate + L-Phenylalanine <=> L-Glutamate + Phenylpyruvate  (cytosol)
   Genes: (568703_._30_._peg_._2175 or 568703_._30_._peg_._825) or (568703_._30_._peg_._1431 or 568703_._30_._peg_._1442)

Genes: 568703_._30_._peg_._2948, 568703_._30_._peg_._764, 568703_._30_._peg_._2175, 568703_._30_._peg_._825, 568703_._30_._peg_._1431, 568703_._30_._peg_._1442

Subsystem: Phenylalanine metabolism